PlantCoreMetabolism v1.3.0 (ljs1002/Cannell-et-al-Marchantia-carbon-conversion-efficiency): photosynthesis light reactions
Organism: an organism or community that the file does not name
3 reactions.

1. PSII-RXN:NIL
   2 H2O [plastid] + 2 PLASTOQUINONE [plastid] + 4 H+ [plastid] + 4 Photon [plastid] => 4 H+ [thylakoid] + 2 PLASTOQUINOL_1 [plastid] + OXYGEN-MOLECULE [plastid]

2. 1.18.1.2-RXN:Ferredoxin--NADP(+) reductase
   2 Reduced_ferredoxins + H+ + NADP <=> 2 Oxidized_ferredoxins + NADPH  (plastid)

3. RXN-15479:NIL, EC 1.97.1.12
   Photon + Oxidized_ferredoxins + Plastocyanin_Reduced => Reduced_ferredoxins + Oxidized_Plastocyanins  (plastid)